D-Glutamine and D-glutamate metabolism in Lactobacillus sp. UBA5815
Subsystem of Lactobacillus sp. UBA5815 (Tjmoutinho/Lactobacillus), a genome-scale metabolic model of Lactobacillus sp. UBA5815. It holds 3 reactions and 3 genes.
The model file names no subsystems; reactions are grouped by the subsystem or pathway that their identifiers have in BiGG, VMH, KEGG or MetaCyc, so a group may be only a fragment of its pathway.

1. glutamate racemase (rxn00193_c), EC 5.1.1.3
   L-Glutamate ⇌ D-Glutamate  (cytosol)
   Genes: 1946731_._3_._peg_._209

2. UDP-N-acetylmuramoyl-L-alanine:D-glutamate ligase(ADP-forming) (rxn02008_c), EC 6.3.2.9
   ATP + D-Glutamate + UDP-N-acetylmuramoyl-L-alanine → ADP + Phosphate + H+ + UDP-N-acetylmuramoyl-L-alanyl-D-glutamate  (cytosol)
   Genes: 1946731_._3_._peg_._113 or 1946731_._3_._peg_._962

3. UDP-N-acetylmuramate:L-alanine ligase (ADP-forming) (rxn02286_c), EC 6.3.2.8
   ATP + L-Alanine + UDP-MurNAc → ADP + Phosphate + H+ + UDP-N-acetylmuramoyl-L-alanine  (cytosol)

Genes: 1946731_._3_._peg_._113, 1946731_._3_._peg_._962, 1946731_._3_._peg_._209